One subsystem of PlantCoreMetabolism v1.3.0 (cropsinsilico/tissue-specific-FBA-models), a genome-scale metabolic model of Zea mays: 4 reactions and 13 genes.

1. RXN-7978:NIL, EC 1.14.13.90
   2 Reduced_ferredoxins + 2 H+ + CPD1F-130 + OXYGEN-MOLECULE → H2O + CPD1F-131 + 2 Oxidized_ferredoxins  (plastid)
   Genes: Zm00001d032162 or Zm00001d030287 or Zm00001d044666 or Zm00001d003513 or Zm00001d003512 or Zm00001d036412 or Zm00001d035794 or Zm00001d025544 or Zm00001d002240 or Zm00001d017199 or Zm00001d025545

2. RXN-7979:NIL, EC 1.14.13.90
   2 H+ + 2 Reduced_ferredoxins + OXYGEN-MOLECULE + CPD1F-131 → H2O + CPD1F-133 + 2 Oxidized_ferredoxins  (plastid)
   Genes: Zm00001d032162 or Zm00001d044666 or Zm00001d003513 or Zm00001d035794 or Zm00001d030287 or Zm00001d017199 or Zm00001d003512 or Zm00001d025545 or Zm00001d036412 or Zm00001d025544 or Zm00001d002240

3. RXN-7984:NIL, EC 1.10.99.3
   L-Ascorbate + CPD1F-133 → H2O + CPD1F-131 + L-DEHYDRO-ASCORBATE  (plastid)
   Genes: Zm00001d011720 or Zm00001d004021

4. RXN-7985:NIL, EC 1.10.99.3
   L-Ascorbate + CPD1F-131 → H2O + CPD1F-130 + L-DEHYDRO-ASCORBATE  (plastid)
   Genes: Zm00001d011720 or Zm00001d004021

Subsystem: xanthophyllcycle